Starch and sucrose metabolism - Leifsonia sp. ZF2019
KEGG pathway leiz00500
Organism: Leifsonia sp. ZF2019 (Prokaryotes > Bacteria > Actinomycetota > Leifsonia)
The steps and any description are KEGG's general ones. This genome's genes are matched to them by orthology.
Only part of this genome's gene assignments is listed here.
Class: Metabolism > Carbohydrate metabolism

Trehalose biosynthesis, D-glucose-1P => trehalose (module M00565, partly present)
Step 1: D-Glucose 1-phosphate => ADP-glucose. ATP + D-Glucose 1-phosphate <=> Diphosphate + ADP-glucose (R00948, EC 2.7.7.27). Catalysed by glucose-1-phosphate adenylyltransferase: IT072_11205.
Step 2: ADP-glucose => Amylose. Reaction R02421.
Step 3: Amylose <=> Starch (R02110, EC 2.4.1.18). Catalysed by 1,4-alpha-glucan branching enzyme: glgB (IT072_09335).
Step 4: Starch => Maltodextrin. Starch + n H2O <=> (n+1) Maltodextrin (R11261, EC 3.2.1.68). Catalysed by isoamylase: glgX (IT072_02185).
Step 5: Maltodextrin <=> 1-alpha-D-[(1->4)-alpha-D-Glucosyl](n-1)-alpha-D-glucopyranoside (R01824, EC 5.4.99.15). Catalysed by (1->4)-alpha-D-glucan 1-alpha-D-glucosylmutase: treY (IT072_02195).
Step 6: 1-alpha-D-[(1->4)-alpha-D-Glucosyl](n-1)-alpha-D-glucopyranoside => alpha,alpha-Trehalose. 1-alpha-D-[(1->4)-alpha-D-Glucosyl](n-1)-alpha-D-glucopyranoside + H2O <=> alpha,alpha-Trehalose + Maltodextrin (R11256, EC 3.2.1.141). Catalysed by maltooligosyltrehalose trehalohydrolase: treZ (IT072_02190).

Further reactions
D-Glucose 1-phosphate => UDP-glucose. UTP + D-Glucose 1-phosphate <=> Diphosphate + UDP-glucose (R00289, EC 2.7.7.9). Catalysed by UTP--glucose-1-phosphate uridylyltransferase: galU (IT072_14665).
Starch => D-Glucose 1-phosphate. Starch + Orthophosphate <=> Amylose + D-Glucose 1-phosphate (R02111, EC 2.4.1.1). Catalysed by glycogen phosphorylase: glgP (IT072_09345); glycogen debranching enzyme: glgX (IT072_09385).
D-Glucose => D-Glucose 6-phosphate. ATP + D-Glucose <=> ADP + D-Glucose 6-phosphate (R00299, EC 2.7.1.2). Catalysed by glucokinase: IT072_15615.
UDP-glucose + D-Glucose 6-phosphate => alpha,alpha'-Trehalose 6-phosphate. UDP-glucose + alpha-D-Glucose 6-phosphate <=> UDP + alpha,alpha'-Trehalose 6-phosphate (R02737, EC 2.4.1.15). Catalysed by trehalose 6-phosphate synthase: otsA (IT072_08530).
alpha,alpha'-Trehalose 6-phosphate => alpha,alpha-Trehalose. alpha,alpha'-Trehalose 6-phosphate + H2O <=> alpha,alpha-Trehalose + Orthophosphate (R02778, EC 3.1.3.12). Catalysed by trehalose 6-phosphate phosphatase: otsB (IT072_08535).
D-Glucose 1-phosphate + ADP-glucose => alpha-Maltose 1-phosphate. ADP-glucose + D-Glucose 1-phosphate <=> ADP + alpha-Maltose 1-phosphate (R11530, EC 2.4.1.342). Catalysed by alpha-maltose-1-phosphate synthase: glgA (IT072_11200).
Cellobiose => D-Glucose. Cellobiose + H2O <=> 2 D-Glucose (R00306, EC 3.2.1.21). Catalysed by beta-glucosidase: IT072_19730.
Cellodextrin => Cellobiose + D-Glucose. Cellodextrin + (n-2) H2O <=> (n-2) D-Glucose + Cellobiose (R02887, EC 3.2.1.21). Catalysed by beta-glucosidase: IT072_19730.
Starch <=> Dextrin + Maltose (R02112, EC 3.2.1.1). Catalysed by maltose alpha-D-glucosyltransferase / alpha-amylase: treS (IT072_11175).
Maltose <=> alpha,alpha-Trehalose (R01557, EC 5.4.99.16). Catalysed by maltose alpha-D-glucosyltransferase / alpha-amylase: treS.
Maltodextrin => Maltose. Maltodextrin + H2O <=> Maltose (R11262, EC 3.2.1.1). Catalysed by maltose alpha-D-glucosyltransferase / alpha-amylase: treS.
beta-D-Glucoside => D-Glucose. beta-D-Glucoside + H2O <=> D-Glucose + ROH (R03527, EC 3.2.1.21). Catalysed by beta-glucosidase: IT072_19730.
